Transport in Saccharomyces cerevisiae S288C (part 21 of 30)
Subsystem of wProt1_new (hongzhonglu/digital_cell_course), a genome-scale metabolic model of Saccharomyces cerevisiae S288C. It holds 4660 reactions and 561 genes.
The model file names no subsystems; reactions are grouped by the subsystem or pathway that their identifiers have in BiGG, VMH, KEGG or MetaCyc, so a group may be only a fragment of its pathway.

2772. lanosteryl ester hydrolase (18:1), lipid particle (No1) (r_3259No1)
   H2O [lp] + lanosteryl oleate [lp] + 0.0793651 prot_Q07804 [cytosol] -> H+ [lp] + oleate [lp] + lanosterol [lp]
   Genes: YEH1

2773. fecosteryl ester hydrolase (18:1), lipid particle (No1) (r_3257No1)
   H2O [lp] + fecosteryl oleate [lp] + 0.0793651 prot_Q07804 [cytosol] -> fecosterol [lp] + H+ [lp] + oleate [lp]
   Genes: YEH1

2774. episteryl ester hydrolase (18:1), lipid particle (No1) (r_3255No1)
   H2O [lp] + episteryl oleate [lp] + 0.0793651 prot_Q07804 [cytosol] -> H+ [lp] + oleate [lp] + episterol [lp]
   Genes: YEH1

2775. oleoyl-CoA transport, cytoplasm-lipid particle (r_3580)
   oleoyl-CoA [cytosol] -> oleoyl-CoA [lp]

2776. oleoyl-CoA transport, cytoplasm-lipid particle (reversible) (r_3580_REV)
   oleoyl-CoA [lp] -> oleoyl-CoA [cytosol]

2777. oleoyl-CoA transport, cytoplasm-mitochondrial membrane (r_3671)
   oleoyl-CoA [cytosol] -> oleoyl-CoA [mitochondrial membrane]

2778. oleoyl-CoA transport, cytoplasm-mitochondrial membrane (reversible) (r_3671_REV)
   oleoyl-CoA [mitochondrial membrane] -> oleoyl-CoA [cytosol]

2779. diacylglycerol acyltransferase (1-16:0, 2-16:1, 3-18:1), lipid particle (No1) (r_2424No1)
   oleoyl-CoA [lp] + diglyceride (1-16:0, 2-16:1) [lp] + 0.000301932 prot_Q08650 [cytosol] -> coenzyme A [lp] + triglyceride (1-16:0, 2-16:1, 3-18:1) [lp]
   Genes: DGA1

2780. lysoPE (1-16:0) oleoyl-CoA acyltransferase, lipid particle (No1) (r_3312No1)
   oleoyl-CoA [lp] + 1-acylglycerophosphoethanolamine (16:0) [lp] + 2.25836e-05 prot_P40308 [cytosol] -> coenzyme A [lp] + phosphatidylethanolamine (1-16:0, 2-18:1) [lp]
   Genes: TGL3

2781. PE phospholipase A2 (1-16:0, 2-18:1), lipid particle (No1) (r_3328No1)
   H2O [lp] + phosphatidylethanolamine (1-16:0, 2-18:1) [lp] + 2.25836e-05 prot_P36165 [cytosol] -> H+ [lp] + oleate [lp] + 1-acylglycerophosphoethanolamine (16:0) [lp]
   Genes: TGL4

2782. 1-acylglycerophosphoethanolamine (16:0) transport, ER membrane-lipid particle (reversible) (r_3751_REV)
   1-acylglycerophosphoethanolamine (16:0) [lp] -> 1-acylglycerophosphoethanolamine (16:0) [erm]

2783. 1-acylglycerophosphoethanolamine (16:0) transport, ER membrane-lipid particle (r_3751)
   1-acylglycerophosphoethanolamine (16:0) [erm] -> 1-acylglycerophosphoethanolamine (16:0) [lp]

2784. lysoPE (1-16:1) oleoyl-CoA acyltransferase, lipid particle (No1) (r_3313No1)
   oleoyl-CoA [lp] + 1-acylglycerophosphoethanolamine (16:1) [lp] + 2.25836e-05 prot_P40308 [cytosol] -> coenzyme A [lp] + phosphatidylethanolamine (1-16:1, 2-18:1) [lp]
   Genes: TGL3

2785. PE phospholipase A2 (1-16:1, 2-18:1), lipid particle (No1) (r_3329No1)
   H2O [lp] + phosphatidylethanolamine (1-16:1, 2-18:1) [lp] + 2.25836e-05 prot_P36165 [cytosol] -> H+ [lp] + oleate [lp] + 1-acylglycerophosphoethanolamine (16:1) [lp]
   Genes: TGL4

2786. 1-acylglycerophosphoethanolamine (16:1) transport, ER membrane-lipid particle (reversible) (r_3752_REV)
   1-acylglycerophosphoethanolamine (16:1) [lp] -> 1-acylglycerophosphoethanolamine (16:1) [erm]

2787. 1-acylglycerophosphoethanolamine (16:1) transport, ER membrane-lipid particle (r_3752)
   1-acylglycerophosphoethanolamine (16:1) [erm] -> 1-acylglycerophosphoethanolamine (16:1) [lp]

2788. lysoPE (1-18:0) oleoyl-CoA acyltransferase, lipid particle (No1) (r_3314No1)
   oleoyl-CoA [lp] + 1-acylglycerophosphoethanolamine (18:0) [lp] + 2.25836e-05 prot_P40308 [cytosol] -> coenzyme A [lp] + phosphatidylethanolamine (1-18:0, 2-18:1) [lp]
   Genes: TGL3

2789. PE phospholipase A2 (1-18:0, 2-18:1), lipid particle (No1) (r_3330No1)
   H2O [lp] + phosphatidylethanolamine (1-18:0, 2-18:1) [lp] + 2.25836e-05 prot_P36165 [cytosol] -> H+ [lp] + oleate [lp] + 1-acylglycerophosphoethanolamine (18:0) [lp]
   Genes: TGL4

2790. 1-acylglycerophosphoethanolamine (18:0) transport, ER membrane-lipid particle (reversible) (r_3753_REV)
   1-acylglycerophosphoethanolamine (18:0) [lp] -> 1-acylglycerophosphoethanolamine (18:0) [erm]

2791. 1-acylglycerophosphoethanolamine (18:0) transport, ER membrane-lipid particle (r_3753)
   1-acylglycerophosphoethanolamine (18:0) [erm] -> 1-acylglycerophosphoethanolamine (18:0) [lp]

2792. lysoPE (1-18:1) oleoyl-CoA acyltransferase, lipid particle (No1) (r_3315No1)
   oleoyl-CoA [lp] + 1-acylglycerophosphoethanolamine (18:1) [lp] + 2.25836e-05 prot_P40308 [cytosol] -> coenzyme A [lp] + phosphatidylethanolamine (1-18:1, 2-18:1) [lp]
   Genes: TGL3

2793. PE phospholipase A2 (1-18:1, 2-18:1), lipid particle (No1) (r_3331No1)
   H2O [lp] + phosphatidylethanolamine (1-18:1, 2-18:1) [lp] + 2.25836e-05 prot_P36165 [cytosol] -> H+ [lp] + oleate [lp] + 1-acylglycerophosphoethanolamine (18:1) [lp]
   Genes: TGL4

2794. 1-acylglycerophosphoethanolamine (18:1) transport, ER membrane-lipid particle (reversible) (r_3754_REV)
   1-acylglycerophosphoethanolamine (18:1) [lp] -> 1-acylglycerophosphoethanolamine (18:1) [erm]

2795. 1-acylglycerophosphoethanolamine (18:1) transport, ER membrane-lipid particle (r_3754)
   1-acylglycerophosphoethanolamine (18:1) [erm] -> 1-acylglycerophosphoethanolamine (18:1) [lp]

2796. stearoyl-CoA transport, cytoplasm-lipid particle (r_3579)
   stearoyl-CoA [cytosol] -> stearoyl-CoA [lp]

2797. stearoyl-CoA transport, cytoplasm-lipid particle (reversible) (r_3579_REV)
   stearoyl-CoA [lp] -> stearoyl-CoA [cytosol]

2798. diacylglycerol acyltransferase (1-16:0, 2-16:1, 3-18:0), lipid particle (No1) (r_2416No1)
   stearoyl-CoA [lp] + diglyceride (1-16:0, 2-16:1) [lp] + 0.000301932 prot_Q08650 [cytosol] -> coenzyme A [lp] + triglyceride (1-16:0, 2-16:1, 3-18:0) [lp]
   Genes: DGA1

2799. TAG (1-16:0, 2-16:1, 3-18:0) transport, ER membrane-lipid particle (reversible) (r_3687_REV)
   triglyceride (1-16:0, 2-16:1, 3-18:0) [lp] -> triglyceride (1-16:0, 2-16:1, 3-18:0) [erm]

2800. triglyceride (1-16:0, 2-16:1, 3-18:0) [endoplasmic reticulum membrane] SLIME rxn (r_4022)
   triglyceride (1-16:0, 2-16:1, 3-18:0) [erm] -> 0.833373 triglyceride backbone [erm] + 0.256429 C16:0 chain [cytosol] + 0.254413 C16:1 chain [cytosol] + 0.284483 C18:0 chain [cytosol]

2801. TAG (1-16:0, 2-16:1, 3-18:0) transport, ER membrane-lipid particle (r_3687)
   triglyceride (1-16:0, 2-16:1, 3-18:0) [erm] -> triglyceride (1-16:0, 2-16:1, 3-18:0) [lp]

2802. B-hydroxyacyl-CoA dehydratase (trans-octadec-2-enoyl-CoA) (reversible) (No1) (r_2170_REVNo1)
   H2O [erm] + trans-octadec-2-enoyl-CoA [erm] + 2.95508e-10 prot_P40857 [cytosol] -> 3-hydroxyoctadecanoyl-CoA [erm]
   Genes: PHS1

2803. palmitoyl-CoA desaturase (n-C16:0CoA -> n-C16:1CoA), ER membrane (No1) (r_2182No1)
   H+ [erm] + palmitoyl-CoA [erm] + oxygen [erm] + NADH [erm] + 0.000356721 prot_P21147 [cytosol] -> 2 H2O [erm] + palmitoleoyl-CoA(4-) [erm] + NAD [erm]
   Genes: OLE1

2804. palmitoyl-CoA transport, cytoplasm-lipid particle (r_3577)
   palmitoyl-CoA [cytosol] -> palmitoyl-CoA [lp]

2805. palmitoyl-CoA transport, cytoplasm-lipid particle (reversible) (r_3577_REV)
   palmitoyl-CoA [lp] -> palmitoyl-CoA [cytosol]

2806. acylation of GPI inositol at 2 position, GPI-anchor assembly, step 3 (No1) (r_0137No1)
   6-(alpha-D-glucosaminyl)-1-phosphatidyl-1D-myo-inositol [er] + palmitoyl-CoA [er] + 0.00173611 prot_P47026 [cytosol] -> 6-(alpha-D-glucosaminyl)-O-acyl-1-phosphatidyl-1D-myo-inositol [er] + coenzyme A [er]
   Genes: GWT1

2807. GPI-anchor assembly, step 5 (No1) (r_0519No1)
   6-(alpha-D-glucosaminyl)-O-acyl-1-phosphatidyl-1D-myo-inositol [er] + dolichyl D-mannosyl phosphate [er] + 3.91788e-06 prot_P25580 [cytosol] + 3.91788e-06 prot_P47088 [cytosol] -> 6-O-[alpha-D-mannosyl-(1->4)-alpha-D-glucosaminyl]-O-acyl-1-phosphatidyl-1D-myo-inositol [er] + dolichyl phosphate [er]
   Genes: PBN1 and GPI14

2808. GPI-anchor assembly, step 6 (No1) (r_0520No1)
   6-O-[alpha-D-mannosyl-(1->4)-alpha-D-glucosaminyl]-O-acyl-1-phosphatidyl-1D-myo-inositol [er] + phosphatidylethanolamine backbone [er] + 2.81436e-07 prot_P36051 [cytosol] -> 6-O-{2-O-[(2-aminoethyl)phosphoryl]-alpha-D-mannosyl-(1->4)-alpha-D-glucosaminyl}-O-acyl-1-phosphatidyl-1D-myo-inositol [er]
   Genes: MCD4

2809. GPI-anchor assembly, step 7 (No1) (r_0521No1)
   6-O-{2-O-[(2-aminoethyl)phosphoryl]-alpha-D-mannosyl-(1->4)-alpha-D-glucosaminyl}-O-acyl-1-phosphatidyl-1D-myo-inositol [er] + dolichyl D-mannosyl phosphate [er] + 3.91788e-06 prot_P38211 [cytosol] -> 6-O-{alpha-D-mannosyl-(1->6)-2-O-[(2-aminoethyl)phosphoryl]-alpha-D-mannosyl-(1->4)-alpha-D-glucosaminyl}-O-acyl-1-phosphatidyl-1D-myo-inositol [er] + dolichyl phosphate [er]
   Genes: GPI18

2810. GPI-anchor assembly, step 8 (No1) (r_0522No1)
   6-O-{alpha-D-mannosyl-(1->6)-2-O-[(2-aminoethyl)phosphoryl]-alpha-D-mannosyl-(1->4)-alpha-D-glucosaminyl}-O-acyl-1-phosphatidyl-1D-myo-inositol [er] + dolichyl D-mannosyl phosphate [er] + 3.91788e-06 prot_P30777 [cytosol] -> 6-O-{alpha-D-mannosyl-(1->2)-alpha-D-mannosyl-(1->6)-2-O-[(2-aminoethyl)phosphoryl]-alpha-D-mannosyl-(1->4)-alpha-D-glucosaminyl}-O-acyl-1-phosphatidyl-1D-myo-inositol [er]
   Genes: GPI10

2811. GPI-anchor assembly, step 8 (reversible) (No1) (r_0522_REVNo1)
   6-O-{alpha-D-mannosyl-(1->2)-alpha-D-mannosyl-(1->6)-2-O-[(2-aminoethyl)phosphoryl]-alpha-D-mannosyl-(1->4)-alpha-D-glucosaminyl}-O-acyl-1-phosphatidyl-1D-myo-inositol [er] + 3.91788e-06 prot_P30777 [cytosol] -> 6-O-{alpha-D-mannosyl-(1->6)-2-O-[(2-aminoethyl)phosphoryl]-alpha-D-mannosyl-(1->4)-alpha-D-glucosaminyl}-O-acyl-1-phosphatidyl-1D-myo-inositol [er] + dolichyl D-mannosyl phosphate [er]
   Genes: GPI10

2812. GPI-anchor assembly, step 7 (reversible) (No1) (r_0521_REVNo1)
   6-O-{alpha-D-mannosyl-(1->6)-2-O-[(2-aminoethyl)phosphoryl]-alpha-D-mannosyl-(1->4)-alpha-D-glucosaminyl}-O-acyl-1-phosphatidyl-1D-myo-inositol [er] + dolichyl phosphate [er] + 3.91788e-06 prot_P38211 [cytosol] -> 6-O-{2-O-[(2-aminoethyl)phosphoryl]-alpha-D-mannosyl-(1->4)-alpha-D-glucosaminyl}-O-acyl-1-phosphatidyl-1D-myo-inositol [er] + dolichyl D-mannosyl phosphate [er]
   Genes: GPI18

2813. GPI-anchor assembly, step 6 (reversible) (No1) (r_0520_REVNo1)
   6-O-{2-O-[(2-aminoethyl)phosphoryl]-alpha-D-mannosyl-(1->4)-alpha-D-glucosaminyl}-O-acyl-1-phosphatidyl-1D-myo-inositol [er] + 2.81436e-07 prot_P36051 [cytosol] -> 6-O-[alpha-D-mannosyl-(1->4)-alpha-D-glucosaminyl]-O-acyl-1-phosphatidyl-1D-myo-inositol [er] + phosphatidylethanolamine backbone [er]
   Genes: MCD4

2814. GPI-anchor assembly, step 5 (reversible) (No1) (r_0519_REVNo1)
   6-O-[alpha-D-mannosyl-(1->4)-alpha-D-glucosaminyl]-O-acyl-1-phosphatidyl-1D-myo-inositol [er] + dolichyl phosphate [er] + 3.91788e-06 prot_P25580 [cytosol] + 3.91788e-06 prot_P47088 [cytosol] -> 6-(alpha-D-glucosaminyl)-O-acyl-1-phosphatidyl-1D-myo-inositol [er] + dolichyl D-mannosyl phosphate [er]
   Genes: PBN1 and GPI14

2815. acylation of GPI inositol at 2 position, GPI-anchor assembly, step 3 (reversible) (No1) (r_0137_REVNo1)
   6-(alpha-D-glucosaminyl)-O-acyl-1-phosphatidyl-1D-myo-inositol [er] + coenzyme A [er] + 5.31124e-05 prot_P47026 [cytosol] -> 6-(alpha-D-glucosaminyl)-1-phosphatidyl-1D-myo-inositol [er] + palmitoyl-CoA [er]
   Genes: GWT1

2816. GPI-anchor assembly, step 2 (reversible) (No1) (r_0518_REVNo1)
   6-(alpha-D-glucosaminyl)-1-phosphatidyl-1D-myo-inositol [er] + acetate [er] + H+ [er] + 5.86029e-06 prot_P23797 [cytosol] -> 6-(N-acetyl-alpha-D-glucosaminyl)-1-phosphatidyl-1D-myo-inositol [er] + H2O [er]
   Genes: GPI12

2817. GPI-anchor assembly, step 2 (No1) (r_0518No1)
   6-(N-acetyl-alpha-D-glucosaminyl)-1-phosphatidyl-1D-myo-inositol [er] + H2O [er] + 1.72533e-06 prot_P23797 [cytosol] -> 6-(alpha-D-glucosaminyl)-1-phosphatidyl-1D-myo-inositol [er] + acetate [er] + H+ [er]
   Genes: GPI12

2818. Alpha-1,2-mannosyltransferase ALG9 (EC 2.4.1.259) (EC 2.4.1.261) (Asparagine-linked glycosylation protein 9) (Dol-P-Man:Man(6)GlcNAc(2)-PP-Dol alpha-1,2-mannosyltransferase) (Dol-P-Man:Man(8)GlcNAc(2)-PP-Dol alpha-1,2-mannosyltransferase) (No1) (r_4313No1)
   dolichyl D-mannosyl phosphate [er] + G10595 [er] + 3.91788e-06 prot_P53868 [cytosol] -> dolichyl phosphate [er] + H+ [er] + G10596 [er]
   Genes: ALG9

2819. dolichol phosphate transport (reversible) (r_1748_REV)
   dolichyl phosphate [er] -> dolichyl phosphate [cytosol]

2820. dolichol phosphate transport (r_1748)
   dolichyl phosphate [cytosol] -> dolichyl phosphate [er]

2821. UDP-N-acetyl-D-glucosamine:dolichyl-phosphate N-acetyl-D-glucosamine phosphotransferase (No1) (r_4170No1)
   dolichyl phosphate [er] + UDP-N-acetyl-alpha-D-glucosamine [er] + 0.000612745 prot_P07286 [cytosol] -> N-Acetyl-D-glucosaminyldiphosphodolichol [er] + UMP [er]
   Genes: ALG7

2822. UDP-N-acetylglucosamine transferase subunit ALG14 (Asparagine-linked glycosylation protein 14) (No1) (r_4159No1)
   UDP-N-acetyl-alpha-D-glucosamine [er] + N-Acetyl-D-glucosaminyldiphosphodolichol [er] + 0.000841751 prot_P38242 [cytosol] + 0.000841751 prot_P53178 [cytosol] -> H+ [er] + UDP [er] + N,N'-Chitobiosyldiphosphodolichol [er]
   Genes: ALG14 and ALG13

2823. UDP-N-acetylglucosamine transferase subunit ALG14 (Asparagine-linked glycosylation protein 14) (reversible) (No1) (r_4159_REVNo1)
   H+ [er] + UDP [er] + N,N'-Chitobiosyldiphosphodolichol [er] + 0.000185185 prot_P38242 [cytosol] + 0.000185185 prot_P53178 [cytosol] -> UDP-N-acetyl-alpha-D-glucosamine [er] + N-Acetyl-D-glucosaminyldiphosphodolichol [er]
   Genes: ALG14 and ALG13

2824. UDP-N-acetylglucosamine transporter YEA4 (r_4339)
   UDP-N-acetyl-alpha-D-glucosamine [er] -> UDP-N-acetyl-alpha-D-glucosamine [Golgi apparatus]
   Genes: YEA4

2825. UDP-N-acetylglucosamine transporter YEA4 (reversible) (r_4339_REV)
   UDP-N-acetyl-alpha-D-glucosamine [Golgi apparatus] -> UDP-N-acetyl-alpha-D-glucosamine [er]
   Genes: YEA4

2826. UDP-N-acetyl-D-glucosamine:dolichyl-phosphate N-acetyl-D-glucosamine phosphotransferase (reversible) (No1) (r_4170_REVNo1)
   N-Acetyl-D-glucosaminyldiphosphodolichol [er] + UMP [er] + 0.000612745 prot_P07286 [cytosol] -> dolichyl phosphate [er] + UDP-N-acetyl-alpha-D-glucosamine [er]
   Genes: ALG7

2827. UDPglucose:dolichyl-phosphate beta-D-glucosyltransferase (No1) (r_4328No1)
   dolichyl phosphate [er] + UDP-D-glucose [er] + 0.000957854 prot_P40350 [cytosol] -> UDP [er] + Dolichyl beta-D-glucosyl phosphate [er]
   Genes: ALG5

2828. dolichyl beta-D-glucosyl phosphate:D-Glc-alpha-(1->3)-D-Glc-alpha-(1->3)-D-Man-alpha-(1->2)-D-Man-alpha-(1->2)-D-Man-alpha-(1->3)-[D-Man-alpha-(1->2)-D-Man-alpha-(1->3)-[D-Man-alpha-(1->2)-D-Man-alpha-(1->6)]-D-Man-alpha-(1->6)]-D-Man-beta-(1->4)-D-GlcNAc-beta-(1->4)-D-GlcNAc-diphosphodolichol alpha-1,2-glucosyltransferase (No1) (r_4253No1)
   Dolichyl beta-D-glucosyl phosphate [er] + G10599 [er] + 3.91788e-06 prot_P50076 [cytosol] -> dolichyl phosphate [er] + H+ [er] + G00008 [er]
   Genes: DIE2

2829. Dolichyl-diphosphate phosphohydrolase (reversible) (No1) (r_4250_REVNo1)
   dolichyl phosphate [er] + phosphate [er] + 7.25268e-08 prot_P53223 [cytosol] -> H2O [er] + Dolichyl diphosphate [er]
   Genes: CAX4

2830. Dolichyl-diphosphate phosphohydrolase (No1) (r_4250No1)
   H2O [er] + Dolichyl diphosphate [er] + 7.25268e-08 prot_P53223 [cytosol] -> dolichyl phosphate [er] + phosphate [er]
   Genes: CAX4

2831. dolichyl beta-D-glucosyl phosphate:D-Glc-alpha-(1->3)-D-Glc-alpha-(1->3)-D-Man-alpha-(1->2)-D-Man-alpha-(1->2)-D-Man-alpha-(1->3)-[D-Man-alpha-(1->2)-D-Man-alpha-(1->3)-[D-Man-alpha-(1->2)-D-Man-alpha-(1->6)]-D-Man-alpha-(1->6)]-D-Man-beta-(1->4)-D-GlcNAc-beta-(1->4)-D-GlcNAc-diphosphodolichol alpha-1,2-glucosyltransferase (reversible) (No1) (r_4253_REVNo1)
   dolichyl phosphate [er] + H+ [er] + G00008 [er] + 3.91788e-06 prot_P50076 [cytosol] -> Dolichyl beta-D-glucosyl phosphate [er] + G10599 [er]
   Genes: DIE2

2832. dolichyl beta-D-glucosyl phosphate:D-Man-alpha-(1->2)-D-Man-alpha-(1->2)-D-Man-alpha-(1->3)-[D-Man-alpha-(1->2)-D-Man-alpha-(1->3)-[D-Man-alpha-(1->2)-D-Man-alpha-(1->6)]-D-Man-alpha-(1->6)]-D-Man-beta-(1->4)-D-GlcNAc-beta-(1->4)-D-GlcNAc-diphosphodolichol alpha-1,3-glucosyltransferase (No1) (r_4320No1)
   Dolichyl beta-D-glucosyl phosphate [er] + G00007 [er] + 3.91788e-06 prot_Q12001 [cytosol] -> dolichyl phosphate [er] + H+ [er] + G10598 [er]
   Genes: ALG6

2833. Alpha-1,2-mannosyltransferase ALG9 (EC 2.4.1.259) (EC 2.4.1.261) (Asparagine-linked glycosylation protein 9) (Dol-P-Man:Man(6)GlcNAc(2)-PP-Dol alpha-1,2-mannosyltransferase) (Dol-P-Man:Man(8)GlcNAc(2)-PP-Dol alpha-1,2-mannosyltransferase) (reversible) (No1) (r_4313_REVNo1)
   dolichyl phosphate [er] + H+ [er] + G10596 [er] + 3.91788e-06 prot_P53868 [cytosol] -> dolichyl D-mannosyl phosphate [er] + G10595 [er]
   Genes: ALG9

2834. Alpha-1,2-mannosyltransferase ALG9 (EC 2.4.1.259) (EC 2.4.1.261) (Asparagine-linked glycosylation protein 9) (Dol-P-Man:Man(6)GlcNAc(2)-PP-Dol alpha-1,2-mannosyltransferase) (Dol-P-Man:Man(8)GlcNAc(2)-PP-Dol alpha-1,2-mannosyltransferase) (No1) (r_4314No1)
   dolichyl D-mannosyl phosphate [er] + G10597 [er] + 3.91788e-06 prot_P53868 [cytosol] -> dolichyl phosphate [er] + G00007 [er]
   Genes: ALG9

2835. Alpha-1,2-mannosyltransferase ALG9 (EC 2.4.1.259) (EC 2.4.1.261) (Asparagine-linked glycosylation protein 9) (Dol-P-Man:Man(6)GlcNAc(2)-PP-Dol alpha-1,2-mannosyltransferase) (Dol-P-Man:Man(8)GlcNAc(2)-PP-Dol alpha-1,2-mannosyltransferase) (reversible) (No1) (r_4314_REVNo1)
   dolichyl phosphate [er] + G00007 [er] + 3.91788e-06 prot_P53868 [cytosol] -> dolichyl D-mannosyl phosphate [er] + G10597 [er]
   Genes: ALG9

2836. Dol-P-Man:Man(7)GlcNAc(2)-PP-Dol alpha-1,6-mannosyltransferase (EC 2.4.1.260) (Asparagine-linked glycosylation protein 12) (Dolichyl-P-Man:Man(7)GlcNAc(2)-PP-dolichyl-alpha-1,6-mannosyltransferase) (Extracellular mutant protein 39) (Mannosyltransferase ALG12) (No1) (r_4316No1)
   dolichyl D-mannosyl phosphate [er] + G10596 [er] + 3.91788e-06 prot_P53730 [cytosol] -> dolichyl phosphate [er] + G10597 [er]
   Genes: ALG12

2837. Dol-P-Man:Man(7)GlcNAc(2)-PP-Dol alpha-1,6-mannosyltransferase (EC 2.4.1.260) (Asparagine-linked glycosylation protein 12) (Dolichyl-P-Man:Man(7)GlcNAc(2)-PP-dolichyl-alpha-1,6-mannosyltransferase) (Extracellular mutant protein 39) (Mannosyltransferase ALG12) (reversible) (No1) (r_4316_REVNo1)
   dolichyl phosphate [er] + G10597 [er] + 3.91788e-06 prot_P53730 [cytosol] -> dolichyl D-mannosyl phosphate [er] + G10596 [er]
   Genes: ALG12

2838. GPI mannosyltransferase 4 (EC 2.4.1.-) (GPI mannosyltransferase IV) (GPI-MT-IV) (No1) (r_4322No1)
   dolichyl D-mannosyl phosphate [er] + G00149 [er] + 3.91788e-06 prot_Q04174 [cytosol] -> dolichyl phosphate [er] + H+ [er] + G00140 [er]
   Genes: SMP3

2839. dolichyl beta-D-glucosyl phosphate:D-Man-alpha-(1->2)-D-Man-alpha-(1->2)-D-Man-alpha-(1->3)-[D-Man-alpha-(1->2)-D-Man-alpha-(1->3)-[D-Man-alpha-(1->2)-D-Man-alpha-(1->6)]-D-Man-alpha-(1->6)]-D-Man-beta-(1->4)-D-GlcNAc-beta-(1->4)-D-GlcNAc-diphosphodolichol alpha-1,3-glucosyltransferase (reversible) (No1) (r_4320_REVNo1)
   dolichyl phosphate [er] + H+ [er] + G10598 [er] + 3.91788e-06 prot_Q12001 [cytosol] -> Dolichyl beta-D-glucosyl phosphate [er] + G00007 [er]
   Genes: ALG6

2840. dolichyl beta-D-glucosyl phosphate:D-Glc-alpha-(1->3)-D-Man-alpha-(1->2)-D-Man-alpha-(1->2)-D-Man-alpha-(1->3)-[D-Man-alpha-(1->2)-D-Man-alpha-(1->3)-[D-Man-alpha-(1->2)-D-Man-alpha-(1->6)]-D-Man-alpha-(1->6)]-D-Man-beta-(1->4)-D-GlcNAc-beta-(1->4)-D-GlcNAc-diphosphodolichol alpha-1,3-glucosyltransferase (No1) (r_4321No1)
   Dolichyl beta-D-glucosyl phosphate [er] + G10598 [er] + 3.91788e-06 prot_P40351 [cytosol] -> dolichyl phosphate [er] + H+ [er] + G10599 [er]
   Genes: ALG8

2841. dolichyl beta-D-glucosyl phosphate:D-Glc-alpha-(1->3)-D-Man-alpha-(1->2)-D-Man-alpha-(1->2)-D-Man-alpha-(1->3)-[D-Man-alpha-(1->2)-D-Man-alpha-(1->3)-[D-Man-alpha-(1->2)-D-Man-alpha-(1->6)]-D-Man-alpha-(1->6)]-D-Man-beta-(1->4)-D-GlcNAc-beta-(1->4)-D-GlcNAc-diphosphodolichol alpha-1,3-glucosyltransferase (reversible) (No1) (r_4321_REVNo1)
   dolichyl phosphate [er] + H+ [er] + G10599 [er] + 3.91788e-06 prot_P40351 [cytosol] -> Dolichyl beta-D-glucosyl phosphate [er] + G10598 [er]
   Genes: ALG8

2842. UDPglucose:dolichyl-phosphate beta-D-glucosyltransferase (reversible) (No1) (r_4328_REVNo1)
   UDP [er] + Dolichyl beta-D-glucosyl phosphate [er] + 0.000185185 prot_P40350 [cytosol] -> dolichyl phosphate [er] + UDP-D-glucose [er]
   Genes: ALG5

2843. GPI mannosyltransferase 4 (EC 2.4.1.-) (GPI mannosyltransferase IV) (GPI-MT-IV) (reversible) (No1) (r_4322_REVNo1)
   dolichyl phosphate [er] + H+ [er] + G00140 [er] + 3.91788e-06 prot_Q04174 [cytosol] -> dolichyl D-mannosyl phosphate [er] + G00149 [er]
   Genes: SMP3

2844. Dolichyl-diphosphooligosaccharide--protein glycosyltransferase subunit STT3 (Oligosaccharyl transferase subunit STT3) (EC 2.4.99.18) (reversible) (No1) (r_4240_REVNo1)
   H+ [er] + Dolichyl diphosphate [er] + G00009 [er] + 0.0241721 prot_P39007 [cytosol] -> Protein asparagine [er] + G00008 [er]
   Genes: STT3

2845. Dolichyl-diphosphooligosaccharide--protein glycosyltransferase subunit STT3 (Oligosaccharyl transferase subunit STT3) (EC 2.4.99.18) (No1) (r_4240No1)
   Protein asparagine [er] + G00008 [er] + 0.0241721 prot_P39007 [cytosol] -> H+ [er] + Dolichyl diphosphate [er] + G00009 [er]
   Genes: STT3

2846. Mannosyl-oligosaccharide glucosidase (EC 3.2.1.106) (Processing A-glucosidase I) (Glucosidase I) (No1) (r_4241No1)
   H2O [er] + G00009 [er] + 1.82179e-08 prot_P53008 [cytosol] -> G00171 [er] + D-glucose [er]
   Genes: CWH41

2847. Glucosidase 2 subunit alpha (EC 3.2.1.84) (Alpha-glucosidase II subunit alpha) (Glucosidase II subunit alpha) (Reversal of TOR2 lethality protein 2) (No1) (r_4165No1)
   H2O [er] + G00171 [er] + 2.00243e-06 prot_P38138 [cytosol] -> D-glucose [er] + G00010 [er]
   Genes: ROT2

2848. Glucosidase 2 subunit alpha (EC 3.2.1.84) (Alpha-glucosidase II subunit alpha) (Glucosidase II subunit alpha) (Reversal of TOR2 lethality protein 2) (reversible) (No1) (r_4165_REVNo1)
   D-glucose [er] + G00010 [er] + 2.00243e-06 prot_P38138 [cytosol] -> H2O [er] + G00171 [er]
   Genes: ROT2

2849. Mannosyl-oligosaccharide glucosidase (EC 3.2.1.106) (Processing A-glucosidase I) (Glucosidase I) (reversible) (No1) (r_4241_REVNo1)
   G00171 [er] + D-glucose [er] + 1.82179e-08 prot_P53008 [cytosol] -> H2O [er] + G00009 [er]
   Genes: CWH41

2850. Glucosidase 2 subunit alpha (EC 3.2.1.84) (Alpha-glucosidase II subunit alpha) (Glucosidase II subunit alpha) (Reversal of TOR2 lethality protein 2) (reversible) (No1) (r_4166_REVNo1)
   D-glucose [er] + G00011 [er] + 2.00243e-06 prot_P38138 [cytosol] -> H2O [er] + G00010 [er]
   Genes: ROT2

2851. Glucosidase 2 subunit alpha (EC 3.2.1.84) (Alpha-glucosidase II subunit alpha) (Glucosidase II subunit alpha) (Reversal of TOR2 lethality protein 2) (No1) (r_4166No1)
   H2O [er] + G00010 [er] + 2.00243e-06 prot_P38138 [cytosol] -> D-glucose [er] + G00011 [er]
   Genes: ROT2

2852. dolichyl-phosphate D-mannosyltransferase (No1) (r_0361No1)
   dolichyl phosphate [cytosol] + GDP-alpha-D-mannose [cytosol] + 3.91788e-06 prot_P14020 [cytosol] -> dolichyl D-mannosyl phosphate [er] + GDP [cytosol]
   Genes: DPM1

2853. B-hydroxyacyl-CoA dehydratase (trans-hexadec-2-enoyl-CoA) (reversible) (No1) (r_2169_REVNo1)
   H2O [erm] + trans-hexadec-2-enoyl-CoA [erm] + 2.95508e-10 prot_P40857 [cytosol] -> (S)-3-hydroxypalmitoyl-CoA [erm]
   Genes: PHS1

2854. myristoyl-CoA transport, cytoplasm-lipid particle (r_3576)
   myristoyl-CoA [cytosol] -> myristoyl-CoA [lp]

2855. myristoyl-CoA transport, cytoplasm-lipid particle (reversible) (r_3576_REV)
   myristoyl-CoA [lp] -> myristoyl-CoA [cytosol]

2856. B-hydroxyacyl-CoA dehydratase (trans-tetradec-2-enoyl-CoA) (reversible) (No1) (r_2168_REVNo1)
   H2O [erm] + trans-tetradec-2-enoyl-CoA [erm] + 2.95508e-10 prot_P40857 [cytosol] -> (S)-3-hydroxytetradecanoyl-CoA [erm]
   Genes: PHS1

2857. fatty-acid--CoA ligase (dodecanoate), ER membrane (reversible) (No1) (r_2194_REVNo1)
   lauroyl-CoA [erm] + AMP [erm] + diphosphate [erm] + 0.000792707 prot_P30624 [cytosol] -> coenzyme A [erm] + ATP [erm] + laurate [erm]
   Genes: FAA1

2858. lauroyl-CoA transport, cytoplasm-lipid particle (r_3575)
   lauroyl-CoA [cytosol] -> lauroyl-CoA [lp]

2859. lauroyl-CoA transport, cytoplasm-lipid particle (reversible) (r_3575_REV)
   lauroyl-CoA [lp] -> lauroyl-CoA [cytosol]

2860. fatty-acid--CoA ligase (dodecanoate), lipid particle (reversible) (No1) (r_2200_REVNo1)
   diphosphate [lp] + AMP [lp] + lauroyl-CoA [lp] + 0.000792707 prot_P30624 [cytosol] -> coenzyme A [lp] + ATP [lp] + laurate [lp]
   Genes: FAA1

2861. fatty-acid--CoA ligase (dodecanoate), lipid particle (No1) (r_2200No1)
   coenzyme A [lp] + ATP [lp] + laurate [lp] + 0.00957854 prot_P30624 [cytosol] -> diphosphate [lp] + AMP [lp] + lauroyl-CoA [lp]
   Genes: FAA1

2862. PA phosphatase (1-18:1, 2-18:1), vacuolar membrane (No1) (r_2359No1)
   H2O [vm] + phosphatidate (1-18:1, 2-18:1) [vm] + 2.87346e-06 prot_Q05521 [cytosol] -> phosphate [vm] + diglyceride (1-18:1, 2-18:1) [vm]
   Genes: DPP1

2863. PA phosphatase (1-18:1, 2-18:1), Golgi membrane (No1) (r_2367No1)
   H2O [gm] + phosphatidate (1-18:1, 2-18:1) [gm] + 2.87346e-06 prot_Q04396 [cytosol] -> phosphate [gm] + diglyceride (1-18:1, 2-18:1) [gm]
   Genes: LPP1

2864. CDP transport, cytoplasm-ER membrane (reversible) (r_3539_REV)
   CDP [erm] -> CDP [cytosol]

2865. CDP transport (r_1675)
   CDP [cytosol] -> CDP [nucleus]

2866. CDP transport (reversible) (r_1675_REV)
   CDP [nucleus] -> CDP [cytosol]

2867. CDP transport, cytoplasm-ER membrane (r_3539)
   CDP [cytosol] -> CDP [erm]

2868. PA phosphatase (1-18:0, 2-18:1), vacuolar membrane (No1) (r_2357No1)
   H2O [vm] + phosphatidate (1-18:0, 2-18:1) [vm] + 2.87346e-06 prot_Q05521 [cytosol] -> phosphate [vm] + diglyceride (1-18:0, 2-18:1) [vm]
   Genes: DPP1

2869. PA phosphatase (1-18:0, 2-18:1), Golgi membrane (No1) (r_2365No1)
   H2O [gm] + phosphatidate (1-18:0, 2-18:1) [gm] + 2.87346e-06 prot_Q04396 [cytosol] -> phosphate [gm] + diglyceride (1-18:0, 2-18:1) [gm]
   Genes: LPP1

2870. PA phosphatase (1-16:1, 2-18:1), vacuolar membrane (No1) (r_2355No1)
   H2O [vm] + phosphatidate (1-16:1, 2-18:1) [vm] + 2.87346e-06 prot_Q05521 [cytosol] -> phosphate [vm] + diglyceride (1-16:1, 2-18:1) [vm]
   Genes: DPP1

2871. PA phosphatase (1-16:1, 2-18:1), Golgi membrane (No1) (r_2363No1)
   H2O [gm] + phosphatidate (1-16:1, 2-18:1) [gm] + 2.87346e-06 prot_Q04396 [cytosol] -> phosphate [gm] + diglyceride (1-16:1, 2-18:1) [gm]
   Genes: LPP1

2872. PA phosphatase (1-16:0, 2-18:1), vacuolar membrane (No1) (r_2353No1)
   H2O [vm] + phosphatidate (1-16:0, 2-18:1) [vm] + 2.87346e-06 prot_Q05521 [cytosol] -> phosphate [vm] + diglyceride (1-16:0, 2-18:1) [vm]
   Genes: DPP1

2873. PA phosphatase (1-16:0, 2-18:1), Golgi membrane (No1) (r_2361No1)
   H2O [gm] + phosphatidate (1-16:0, 2-18:1) [gm] + 2.87346e-06 prot_Q04396 [cytosol] -> phosphate [gm] + diglyceride (1-16:0, 2-18:1) [gm]
   Genes: LPP1

2874. PE phospholipase A2 (1-18:1, 2-16:1), lipid particle (No1) (r_3327No1)
   H2O [lp] + phosphatidylethanolamine (1-18:1, 2-16:1) [lp] + 2.25836e-05 prot_P36165 [cytosol] -> H+ [lp] + palmitoleate [lp] + 1-acylglycerophosphoethanolamine (18:1) [lp]
   Genes: TGL4

2875. PA phosphatase (1-18:1, 2-16:1), vacuolar membrane (No1) (r_2358No1)
   H2O [vm] + phosphatidate (1-18:1, 2-16:1) [vm] + 2.87346e-06 prot_Q05521 [cytosol] -> phosphate [vm] + diglyceride (1-18:1, 2-16:1) [vm]
   Genes: DPP1

2876. PA phosphatase (1-18:1, 2-16:1), Golgi membrane (No1) (r_2366No1)
   H2O [gm] + phosphatidate (1-18:1, 2-16:1) [gm] + 2.87346e-06 prot_Q04396 [cytosol] -> phosphate [gm] + diglyceride (1-18:1, 2-16:1) [gm]
   Genes: LPP1

2877. PC phospholipase B (1-18:1, 2-18:1), cell envelope (No1) (r_3041No1)
   H2O [ce] + phosphatidylcholine (1-18:1, 2-18:1) [ce] + 2.61684e-07 prot_P39105 [cytosol] -> H+ [ce] + 1-acylglycerophosphocholine (18:1) [ce] + oleate [ce]
   Genes: PLB1

2878. PC phospholipase D (1-18:1, 2-18:1), cell envelope (No1) (r_3111No1)
   H2O [ce] + phosphatidylcholine (1-18:1, 2-18:1) [ce] + 0.000298686 prot_P36126 [cytosol] -> choline [ce] + H+ [ce] + phosphatidate (1-18:1, 2-18:1) [ce]
   Genes: SPO14

2879. PC phospholipase A2 (1-18:1, 2-18:1), lipid particle (No1) (r_3323No1)
   H2O [lp] + phosphatidylcholine (1-18:1, 2-18:1) [lp] + 2.25836e-05 prot_P36165 [cytosol] -> H+ [lp] + oleate [lp] + 1-acylglycerophosphocholine (18:1) [lp]
   Genes: TGL4

2880. PE phospholipase A2 (1-18:0, 2-16:1), lipid particle (No1) (r_3326No1)
   H2O [lp] + phosphatidylethanolamine (1-18:0, 2-16:1) [lp] + 2.25836e-05 prot_P36165 [cytosol] -> H+ [lp] + palmitoleate [lp] + 1-acylglycerophosphoethanolamine (18:0) [lp]
   Genes: TGL4

2881. PA phosphatase (1-18:0, 2-16:1), vacuolar membrane (No1) (r_2356No1)
   H2O [vm] + phosphatidate (1-18:0, 2-16:1) [vm] + 2.87346e-06 prot_Q05521 [cytosol] -> phosphate [vm] + diglyceride (1-18:0, 2-16:1) [vm]
   Genes: DPP1

2882. PA phosphatase (1-18:0, 2-16:1), Golgi membrane (No1) (r_2364No1)
   H2O [gm] + phosphatidate (1-18:0, 2-16:1) [gm] + 2.87346e-06 prot_Q04396 [cytosol] -> phosphate [gm] + diglyceride (1-18:0, 2-16:1) [gm]
   Genes: LPP1

2883. PA phosphatase (1-16:1, 2-16:1), vacuolar membrane (No1) (r_2354No1)
   H2O [vm] + phosphatidate (1-16:1, 2-16:1) [vm] + 2.87346e-06 prot_Q05521 [cytosol] -> phosphate [vm] + diglyceride (1-16:1, 2-16:1) [vm]
   Genes: DPP1

2884. PA phosphatase (1-16:1, 2-16:1), Golgi membrane (No1) (r_2362No1)
   H2O [gm] + phosphatidate (1-16:1, 2-16:1) [gm] + 2.87346e-06 prot_Q04396 [cytosol] -> phosphate [gm] + diglyceride (1-16:1, 2-16:1) [gm]
   Genes: LPP1

2885. PE phospholipase A2 (1-16:1, 2-16:1), lipid particle (No1) (r_3325No1)
   H2O [lp] + phosphatidylethanolamine (1-16:1, 2-16:1) [lp] + 2.25836e-05 prot_P36165 [cytosol] -> H+ [lp] + palmitoleate [lp] + 1-acylglycerophosphoethanolamine (16:1) [lp]
   Genes: TGL4

2886. PS decarboxylase (1-16:1, 2-16:1), Golgi membrane (No1) (r_2473No1)
   H+ [gm] + phosphatidyl-L-serine (1-16:1, 2-16:1) [gm] + 0.00520833 prot_P53037 [cytosol] -> carbon dioxide [gm] + phosphatidylethanolamine (1-16:1, 2-16:1) [gm]
   Genes: PSD2

2887. PS decarboxylase (1-16:1, 2-16:1), mitochondrial membrane (No1) (r_2465No1)
   H+ [mitochondrial membrane] + phosphatidyl-L-serine (1-16:1, 2-16:1) [mitochondrial membrane] + 0.00520833 prot_P39006 [cytosol] -> carbon dioxide [mitochondrial membrane] + phosphatidylethanolamine (1-16:1, 2-16:1) [mitochondrial membrane]
   Genes: PSD1

2888. octanoyl-[acp]:sulfur sulfurtransferase (reversible) (No1) (r_4324_REVNo1)
   2 L-methionine [mitochondrion] + Lipoyl-[acp] [mitochondrion] + 2 5'-Deoxyadenosine [mitochondrion] + 2.0261e-06 prot_P32875 [cytosol] -> octanoyl-ACP [mitochondrion] + 2 S-adenosyl-L-methionine [mitochondrion] + 2 Sulfur donor [mitochondrion]
   Genes: LIP5

2889. octanoyl-[acp]:sulfur sulfurtransferase (No1) (r_4324No1)
   octanoyl-ACP [mitochondrion] + 2 S-adenosyl-L-methionine [mitochondrion] + 2 Sulfur donor [mitochondrion] + 2.0261e-06 prot_P32875 [cytosol] -> 2 L-methionine [mitochondrion] + Lipoyl-[acp] [mitochondrion] + 2 5'-Deoxyadenosine [mitochondrion]
   Genes: LIP5

2890. S-adenosyl-L-methionine transport, cytoplasm-ER membrane (r_3547)
   S-adenosyl-L-methionine [cytosol] -> S-adenosyl-L-methionine [erm]

2891. S-adenosyl-L-methionine transport, cytoplasm-ER membrane (reversible) (r_3547_REV)
   S-adenosyl-L-methionine [erm] -> S-adenosyl-L-methionine [cytosol]

2892. phosphatidyl-N-methylethanolamine methyltransferase (1-16:0, 2-16:1), ER membrane (No1) (r_2496No1)
   S-adenosyl-L-methionine [erm] + phosphatidyl-N-methylethanolamine (1-16:0, 2-16:1) [erm] + 9.7012e-06 prot_P05375 [cytosol] -> H+ [erm] + S-adenosyl-L-homocysteine [erm] + phosphatidyl-N,N-dimethylethanolamine (1-16:0, 2-16:1) [erm]
   Genes: OPI3

2893. S-adenosyl-L-homocysteine transport, cytoplasm-ER membrane (reversible) (r_3548_REV)
   S-adenosyl-L-homocysteine [erm] -> S-adenosyl-L-homocysteine [cytosol]

2894. S-adenosyl-L-homocysteine transport (r_2042)
   S-adenosyl-L-homocysteine [cytosol] -> S-adenosyl-L-homocysteine [mitochondrion]

2895. S-adenosyl-L-homocysteine transport (reversible) (r_2042_REV)
   S-adenosyl-L-homocysteine [mitochondrion] -> S-adenosyl-L-homocysteine [cytosol]

2896. S-adenosyl-L-homocysteine transport, cytoplasm-ER membrane (r_3548)
   S-adenosyl-L-homocysteine [cytosol] -> S-adenosyl-L-homocysteine [erm]

2897. phosphatidyl-N,N-dimethylethanolamine methyltransferase (1-16:0, 2-16:1), ER membrane (No1) (r_2504No1)
   S-adenosyl-L-methionine [erm] + phosphatidyl-N,N-dimethylethanolamine (1-16:0, 2-16:1) [erm] + 9.7012e-06 prot_P05375 [cytosol] -> H+ [erm] + S-adenosyl-L-homocysteine [erm] + phosphatidylcholine (1-16:0, 2-16:1) [erm]
   Genes: OPI3

2898. phosphatidyl-N-methylethanolamine methyltransferase (1-16:1, 2-16:1), ER membrane (No1) (r_2497No1)
   S-adenosyl-L-methionine [erm] + phosphatidyl-N-methylethanolamine (1-16:1, 2-16:1) [erm] + 9.7012e-06 prot_P05375 [cytosol] -> H+ [erm] + S-adenosyl-L-homocysteine [erm] + phosphatidyl-N,N-dimethylethanolamine (1-16:1, 2-16:1) [erm]
   Genes: OPI3

2899. phosphatidyl-N,N-dimethylethanolamine methyltransferase (1-16:1, 2-16:1), ER membrane (No1) (r_2505No1)
   S-adenosyl-L-methionine [erm] + phosphatidyl-N,N-dimethylethanolamine (1-16:1, 2-16:1) [erm] + 9.7012e-06 prot_P05375 [cytosol] -> H+ [erm] + S-adenosyl-L-homocysteine [erm] + phosphatidylcholine (1-16:1, 2-16:1) [erm]
   Genes: OPI3

2900. phosphatidyl-N-methylethanolamine methyltransferase (1-18:0, 2-16:1), ER membrane (No1) (r_2498No1)
   S-adenosyl-L-methionine [erm] + phosphatidyl-N-methylethanolamine (1-18:0, 2-16:1) [erm] + 9.7012e-06 prot_P05375 [cytosol] -> H+ [erm] + S-adenosyl-L-homocysteine [erm] + phosphatidyl-N,N-dimethylethanolamine (1-18:0, 2-16:1) [erm]
   Genes: OPI3

2901. phosphatidyl-N,N-dimethylethanolamine methyltransferase (1-18:0, 2-16:1), ER membrane (No1) (r_2506No1)
   S-adenosyl-L-methionine [erm] + phosphatidyl-N,N-dimethylethanolamine (1-18:0, 2-16:1) [erm] + 9.7012e-06 prot_P05375 [cytosol] -> H+ [erm] + S-adenosyl-L-homocysteine [erm] + phosphatidylcholine (1-18:0, 2-16:1) [erm]
   Genes: OPI3

2902. phosphatidyl-N-methylethanolamine methyltransferase (1-18:1, 2-16:1), ER membrane (No1) (r_2499No1)
   S-adenosyl-L-methionine [erm] + phosphatidyl-N-methylethanolamine (1-18:1, 2-16:1) [erm] + 9.7012e-06 prot_P05375 [cytosol] -> H+ [erm] + S-adenosyl-L-homocysteine [erm] + phosphatidyl-N,N-dimethylethanolamine (1-18:1, 2-16:1) [erm]
   Genes: OPI3

2903. phosphatidyl-N,N-dimethylethanolamine methyltransferase (1-18:1, 2-16:1), ER membrane (No1) (r_2507No1)
   S-adenosyl-L-methionine [erm] + phosphatidyl-N,N-dimethylethanolamine (1-18:1, 2-16:1) [erm] + 9.7012e-06 prot_P05375 [cytosol] -> H+ [erm] + S-adenosyl-L-homocysteine [erm] + phosphatidylcholine (1-18:1, 2-16:1) [erm]
   Genes: OPI3

2904. phosphatidyl-N-methylethanolamine methyltransferase (1-16:0, 2-18:1), ER membrane (No1) (r_2500No1)
   S-adenosyl-L-methionine [erm] + phosphatidyl-N-methylethanolamine (1-16:0, 2-18:1) [erm] + 9.7012e-06 prot_P05375 [cytosol] -> H+ [erm] + S-adenosyl-L-homocysteine [erm] + phosphatidyl-N,N-dimethylethanolamine (1-16:0, 2-18:1) [erm]
   Genes: OPI3

2905. phosphatidyl-N,N-dimethylethanolamine methyltransferase (1-16:0, 2-18:1), ER membrane (No1) (r_2508No1)
   S-adenosyl-L-methionine [erm] + phosphatidyl-N,N-dimethylethanolamine (1-16:0, 2-18:1) [erm] + 9.7012e-06 prot_P05375 [cytosol] -> H+ [erm] + S-adenosyl-L-homocysteine [erm] + phosphatidylcholine (1-16:0, 2-18:1) [erm]
   Genes: OPI3

2906. phosphatidyl-N-methylethanolamine methyltransferase (1-16:1, 2-18:1), ER membrane (No1) (r_2501No1)
   S-adenosyl-L-methionine [erm] + phosphatidyl-N-methylethanolamine (1-16:1, 2-18:1) [erm] + 9.7012e-06 prot_P05375 [cytosol] -> H+ [erm] + S-adenosyl-L-homocysteine [erm] + phosphatidyl-N,N-dimethylethanolamine (1-16:1, 2-18:1) [erm]
   Genes: OPI3

2907. phosphatidyl-N,N-dimethylethanolamine methyltransferase (1-16:1, 2-18:1), ER membrane (No1) (r_2509No1)
   S-adenosyl-L-methionine [erm] + phosphatidyl-N,N-dimethylethanolamine (1-16:1, 2-18:1) [erm] + 9.7012e-06 prot_P05375 [cytosol] -> H+ [erm] + S-adenosyl-L-homocysteine [erm] + phosphatidylcholine (1-16:1, 2-18:1) [erm]
   Genes: OPI3

2908. phosphatidyl-N-methylethanolamine methyltransferase (1-18:0, 2-18:1), ER membrane (No1) (r_2502No1)
   S-adenosyl-L-methionine [erm] + phosphatidyl-N-methylethanolamine (1-18:0, 2-18:1) [erm] + 9.7012e-06 prot_P05375 [cytosol] -> H+ [erm] + S-adenosyl-L-homocysteine [erm] + phosphatidyl-N,N-dimethylethanolamine (1-18:0, 2-18:1) [erm]
   Genes: OPI3

2909. phosphatidyl-N,N-dimethylethanolamine methyltransferase (1-18:0, 2-18:1), ER membrane (No1) (r_2510No1)
   S-adenosyl-L-methionine [erm] + phosphatidyl-N,N-dimethylethanolamine (1-18:0, 2-18:1) [erm] + 9.7012e-06 prot_P05375 [cytosol] -> H+ [erm] + S-adenosyl-L-homocysteine [erm] + phosphatidylcholine (1-18:0, 2-18:1) [erm]
   Genes: OPI3

2910. phosphatidyl-N-methylethanolamine methyltransferase (1-18:1, 2-18:1), ER membrane (No1) (r_2503No1)
   S-adenosyl-L-methionine [erm] + phosphatidyl-N-methylethanolamine (1-18:1, 2-18:1) [erm] + 9.7012e-06 prot_P05375 [cytosol] -> H+ [erm] + S-adenosyl-L-homocysteine [erm] + phosphatidyl-N,N-dimethylethanolamine (1-18:1, 2-18:1) [erm]
   Genes: OPI3

2911. phosphatidyl-N,N-dimethylethanolamine methyltransferase (1-18:1, 2-18:1), ER membrane (No1) (r_2511No1)
   S-adenosyl-L-methionine [erm] + phosphatidyl-N,N-dimethylethanolamine (1-18:1, 2-18:1) [erm] + 9.7012e-06 prot_P05375 [cytosol] -> H+ [erm] + S-adenosyl-L-homocysteine [erm] + phosphatidylcholine (1-18:1, 2-18:1) [erm]
   Genes: OPI3